One subsystem of CP020100 (sDiegoMart/coralme), a genome-scale metabolic model of an organism or community that the file does not name: 26 reactions and 25 genes.
The model file names no subsystems; reactions are grouped by the subsystem or pathway that their identifiers have in BiGG, VMH, KEGG or MetaCyc, so a group may be only a fragment of its pathway.

1. Arabinose-5-phosphate isomerase, EC 5.3.1.13
   D-Ribulose 5-phosphate <=> D-Arabinose 5-phosphate  (cytosol)
   Genes: G_PA14_57890

2. Acetate-CoA ligase (ADP-forming), EC 6.2.1.13, 6.2.1.1, 6.2.1.17
   ATP + CoA + Propionate (n-C3:0) => ADP + Phosphate + Propanoyl-CoA  (cytosol)
   Genes: G_PA14_52800 or G_PA14_18150

3. Phosphate acetyltransferase, EC 2.3.1.222, 2.3.1.8
   Phosphate + Propanoyl-CoA => CoA + Propanoyl phosphate  (cytosol)
   Genes: G_PA14_53480

4. Alcohol dehydrogenase (glycerol), EC 1.1.1.21, 1.1.1.72, 1.1.1.1, 1.1.1.284, 1.2.1.-
   H+ + NADH + D-Glyceraldehyde <=> NAD+ + Glycerol  (cytosol)
   Genes: G_PA14_11810 or G_PA14_17400

5. Glycerol kinase, EC 2.7.1.30
   ATP + Glycerol => ADP + H+ + Glycerol 3-phosphate  (cytosol)
   Genes: G_PA14_18010

6. Aldehyde dehydrogenase (acetaldehyde, NAD), EC 1.2.1.3, 1.2.1.5, 1.2.1.-
   H2O + NAD+ + Acetaldehyde => 2 H+ + NADH + Acetate  (cytosol)
   Genes: G_PA14_11810 or G_PA14_11810

7. 3,5-cyclic-nucleotide phosphodiesterase
   H2O + Cyclic diguanosine monophosphate => H+ + 5-Phosphoguanylyl(3->5)guanosine  (cytosol)
   Genes: G_PA14_56790

8. Formyl-CoA Transferase, EC 2.8.3.16
   Oxalate + Formyl-CoA <=> Formate + Oxalyl-CoA  (cytosol)
   Genes: G_PA14_16130

9. Glycerol-2-phosphate phosphatase, EC 3.1.3.19, 3.1.3.25
   H2O + Glycerol 2-phosphate => Phosphate + Glycerol  (cytosol)
   Genes: G_PA14_14680

10. Gamma-glutamyl-gamma-aminobutyric acid hydrolase, EC 3.5.1.94
   H2O + Gamma-glutamyl-gamma aminobutyric acid => L-Glutamate + 4-Aminobutanoate  (cytosol)
   Genes: G_PA14_03870

11. Gamma glutamyl putrescine synthase, EC 6.3.1.11, 6.3.1.2
   ATP + L-Glutamate + Putrescine => ADP + Phosphate + H+ + Gamma-glutamyl-putrescine  (cytosol)
   Genes: G_PA14_20670 or G_PA14_03880 or G_PA14_38140

12. Gamma glutamyl putrescine oxidase, EC 1.4.3.-
   H2O + O2 + Gamma-glutamyl-putrescine => Hydrogen peroxide + Ammonium + Gamma-glutamyl-gamma-butyraldehyde  (cytosol)
   Genes: G_PA14_28180 or G_PA14_70100

13. Lactaldehyde dehydrogenase, EC 1.2.1.22, 1.1.1.1, 1.1.1.284, 1.2.1.-, 1.2.1.3
   H2O + NAD+ + L-Lactaldehyde => 2 H+ + NADH + L-Lactate  (cytosol)
   Genes: G_PA14_11810 or G_PA14_17400

14. 2-methylcitrate dehydratase, EC 4.2.1.79
   2-Methylcitrate => H2O + Cis-2-Methylaconitate  (cytosol)
   Genes: G_PA14_54000

15. 2-methylisocitrate dehydratase, EC 4.2.1.99, 4.2.1.3
   H2O + Cis-2-Methylaconitate <=> Methylisocitrate  (cytosol)
   Genes: G_PA14_53970

16. Methylisocitrate lyase, EC 4.1.3.30
   Methylisocitrate <=> Pyruvate + Succinate  (cytosol)
   Genes: G_PA14_53940

17. Phosphoglucomutase, EC 5.4.2.2, 5.4.2.5, 5.4.2.8
   D-Glucose 1-phosphate <=> D-Glucose 6-phosphate  (cytosol)
   Genes: G_PA14_70270

18. Phosphomannomutase, EC 5.4.2.8, 5.4.2.2
   D-Mannose 1-phosphate <=> D-Mannose 6-phosphate  (cytosol)
   Genes: G_PA14_70270

19. UDPglucose 4-epimerase, EC 5.1.3.2
   UDPglucose <=> UDPgalactose  (cytosol)
   Genes: G_PA14_11260

20. Phosphopentomutase, EC 5.4.2.-, 5.4.2.2, 5.4.2.7, 5.4.2.8
   Alpha-D-Ribose 1-phosphate <=> Alpha-D-Ribose 5-phosphate  (cytosol)
   Genes: G_PA14_70270

21. Ribose 1-phosphokinase
   ATP + Alpha-D-Ribose 1-phosphate => ADP + H+ + D-Ribose 1,5-bisphosphate  (cytosol)

22. 3-Methylbutanoyl-CoA:(acceptor) 2,3-oxidoreductase, EC 1.3.8.4, 1.3.8.7, 1.3.99.10
   FAD + Isovaleryl-CoA => FADH2 + 3-Methylbut-2-enoyl-CoA  (cytosol)
   Genes: G_PA14_38440

23. Hydroxypyruvate reductase (NADH), EC 1.1.1.26, 1.1.1.29, 1.1.1.81
   H+ + NADH + Hydroxypyruvate => NAD+ + (R)-Glycerate  (cytosol)
   Genes: G_PA14_61210

24. Alcohol dehydrogenase (butanol), EC 1.1.1.-
   NAD+ + Butanol <=> H+ + NADH + Butanal  (cytosol)
   Genes: G_PA14_38750

25. Phosphoglycolate phosphatase, EC 3.1.3.18
   H2O + 2-Phosphoglycolate => Phosphate + Glycolate  (cytosol)
   Genes: G_PA14_07930

26. Beta-fructofuranosidase, EC 3.2.1.26
   H2O + Sucrose 6-phosphate => D-Glucose 6-phosphate + D-Fructose  (cytosol)

Genes: G_PA14_57890, G_PA14_52800, G_PA14_18150, G_PA14_11810, G_PA14_17400, G_PA14_56790, G_PA14_16130, G_PA14_14680, G_PA14_03870, G_PA14_28180, G_PA14_70100, G_PA14_20670, G_PA14_03880, G_PA14_38140, G_PA14_18010, G_PA14_54000, G_PA14_53940, G_PA14_53970, G_PA14_70270, G_PA14_53480, G_PA14_11260, G_PA14_38440, G_PA14_61210, G_PA14_38750, G_PA14_07930

Subsystem: Alternate Carbon Metabolism